Path2Models BMID000000140499: Reactions with no subsystem (part 35 of 76)
Organism: Bacillus cereus (strain AH820)
771 reactions and 20000 genes.

reaction | equation | compartment | EC | gene rule | PMID
(continued) or MetaCyc_GHSL_1385_MONOMER_1884 or MetaCyc_GHSL_1385_MONOMER_1885 or MetaCyc_GHSL_1385_MONOMER_1886 or MetaCyc_GHSL_1385_MONOMER_1887 or MetaCyc_GHSL_1385_MONOMER_1888 or MetaCyc_GHSL_1385_MONOMER_1889 or MetaCyc_GHSL_1385_MONOMER_1890 or MetaCyc_GHSL_1385_MONOMER_1891 or MetaCyc_GHSL_1385_MONOMER_1892 or MetaCyc_GHSL_1385_MONOMER_1893 or MetaCyc_GHSL_1385_MONOMER_1894 or MetaCyc_GHSL_1385_MONOMER_1895 or MetaCyc_GHSL_1385_MONOMER_1896 or MetaCyc_GHSL_1385_MONOMER_1897 or MetaCyc_GHSL_1385_MONOMER_1898 or MetaCyc_GHSL_1385_MONOMER_1899 or MetaCyc_GHSL_1385_MONOMER_1900 or MetaCyc_GHSL_1385_MONOMER_1901 or MetaCyc_GHSL_1385_MONOMER_1902 or MetaCyc_GHSL_1385_MONOMER_1903 or MetaCyc_GHSL_1385_MONOMER_1904 or MetaCyc_GHSL_1385_MONOMER_1905 or MetaCyc_GHSL_1385_MONOMER_1906 or MetaCyc_GHSL_1385_MONOMER_1907 or MetaCyc_GHSL_1385_MONOMER_1908 or MetaCyc_GHSL_1385_MONOMER_1909 or MetaCyc_GHSL_1385_MONOMER_1910 or MetaCyc_GHSL_1385_MONOMER_1911 or MetaCyc_GHSL_1385_MONOMER_1912 or MetaCyc_GHSL_1385_MONOMER_1913 or MetaCyc_GHSL_1385_MONOMER_1914 or MetaCyc_GHSL_1385_MONOMER_1915 or MetaCyc_GHSL_1385_MONOMER_1916 or MetaCyc_GHSL_1385_MONOMER_1917 or MetaCyc_GHSL_1385_MONOMER_1918 or MetaCyc_GHSL_1385_MONOMER_1919 or MetaCyc_GHSL_1385_MONOMER_1920 or MetaCyc_GHSL_1385_MONOMER_1921 or MetaCyc_GHSL_1385_MONOMER_1922 or MetaCyc_GHSL_1385_MONOMER_1923 or MetaCyc_GHSL_1385_MONOMER_1924 or MetaCyc_GHSL_1385_MONOMER_1925 or MetaCyc_GHSL_1385_MONOMER_1926 or MetaCyc_GHSL_1385_MONOMER_1927 or MetaCyc_GHSL_1385_MONOMER_1928 or MetaCyc_GHSL_1385_MONOMER_1929 or MetaCyc_GHSL_1385_MONOMER_1930 or MetaCyc_GHSL_1385_MONOMER_1931 or MetaCyc_GHSL_1385_MONOMER_1932 or MetaCyc_GHSL_1385_MONOMER_1933 or MetaCyc_GHSL_1385_MONOMER_1934 or MetaCyc_GHSL_1385_MONOMER_1935 or MetaCyc_GHSL_1385_MONOMER_1936 or MetaCyc_GHSL_1385_MONOMER_1937 or MetaCyc_GHSL_1385_MONOMER_1938 or MetaCyc_GHSL_1385_MONOMER_1939 or MetaCyc_GHSL_1385_MONOMER_1940 or MetaCyc_GHSL_1385_MONOMER_1941 or MetaCyc_GHSL_1385_MONOMER_1942 or MetaCyc_GHSL_1385_MONOMER_1943 or MetaCyc_GHSL_1385_MONOMER_1944 or MetaCyc_GHSL_1385_MONOMER_1945 or MetaCyc_GHSL_1385_MONOMER_1946 or MetaCyc_GHSL_1385_MONOMER_1947 or MetaCyc_GHSL_1385_MONOMER_1948 or MetaCyc_GHSL_1385_MONOMER_1949 or MetaCyc_GHSL_1385_MONOMER_1950 or MetaCyc_GHSL_1385_MONOMER_1951 or MetaCyc_GHSL_1385_MONOMER_1952 or MetaCyc_GHSL_1385_MONOMER_1953 or MetaCyc_GHSL_1385_MONOMER_1954 or MetaCyc_GHSL_1385_MONOMER_1955 or MetaCyc_GHSL_1385_MONOMER_1956 or MetaCyc_GHSL_1385_MONOMER_1957 or MetaCyc_GHSL_1385_MONOMER_1958 or MetaCyc_GHSL_1385_MONOMER_1959 or MetaCyc_GHSL_1385_MONOMER_1960 or MetaCyc_GHSL_1385_MONOMER_1961 or MetaCyc_GHSL_1385_MONOMER_1962 or MetaCyc_GHSL_1385_MONOMER_1963 or MetaCyc_GHSL_1385_MONOMER_1964 or MetaCyc_GHSL_1385_MONOMER_1965 or MetaCyc_GHSL_1385_MONOMER_1966 or MetaCyc_GHSL_1385_MONOMER_1967 or MetaCyc_GHSL_1385_MONOMER_1968 or MetaCyc_GHSL_1385_MONOMER_1969 or MetaCyc_GHSL_1385_MONOMER_1970 or MetaCyc_GHSL_1385_MONOMER_1971 or MetaCyc_GHSL_1385_MONOMER_1972 or MetaCyc_GHSL_1385_MONOMER_1973 or MetaCyc_GHSL_1385_MONOMER_1974 or MetaCyc_GHSL_1385_MONOMER_1975 or MetaCyc_GHSL_1385_MONOMER_1976 or MetaCyc_GHSL_1385_MONOMER_1977 or MetaCyc_GHSL_1385_MONOMER_1978 or MetaCyc_GHSL_1385_MONOMER_1979 or MetaCyc_GHSL_1385_MONOMER_1980 or MetaCyc_GHSL_1385_MONOMER_1981 or MetaCyc_GHSL_1385_MONOMER_1982 or MetaCyc_GHSL_1385_MONOMER_1983 or MetaCyc_GHSL_1385_MONOMER_1984 or MetaCyc_GHSL_1385_MONOMER_1985 or MetaCyc_GHSL_1385_MONOMER_1986 or MetaCyc_GHSL_1385_MONOMER_1987 or MetaCyc_GHSL_1385_MONOMER_1988 or MetaCyc_GHSL_1385_MONOMER_1989 or MetaCyc_GHSL_1385_MONOMER_1990 or MetaCyc_GHSL_1385_MONOMER_1991 or MetaCyc_GHSL_1385_MONOMER_1992 or MetaCyc_GHSL_1385_MONOMER_1993 or MetaCyc_GHSL_1385_MONOMER_1994 or MetaCyc_GHSL_1385_MONOMER_1995 or MetaCyc_GHSL_1385_MONOMER_1996 or MetaCyc_GHSL_1385_MONOMER_1997 or MetaCyc_GHSL_1385_MONOMER_1998 or MetaCyc_GHSL_1385_MONOMER_1999 or MetaCyc_GHSL_1385_MONOMER_2000 or MetaCyc_GHSL_1385_MONOMER_2001 or MetaCyc_GHSL_1385_MONOMER_2002 or MetaCyc_GHSL_1385_MONOMER_2003 or MetaCyc_GHSL_1385_MONOMER_2004 or MetaCyc_GHSL_1385_MONOMER_2005 or MetaCyc_GHSL_1385_MONOMER_2006 or MetaCyc_GHSL_1385_MONOMER_2007 or MetaCyc_GHSL_1385_MONOMER_2008 or MetaCyc_GHSL_1385_MONOMER_2009 or MetaCyc_GHSL_1385_MONOMER_2010 or MetaCyc_GHSL_1385_MONOMER_2011 or MetaCyc_GHSL_1385_MONOMER_2012 or MetaCyc_GHSL_1385_MONOMER_2013 or MetaCyc_GHSL_1385_MONOMER_2014 or MetaCyc_GHSL_1385_MONOMER_2015 or MetaCyc_GHSL_1385_MONOMER_2016 or MetaCyc_GHSL_1385_MONOMER_2017 or MetaCyc_GHSL_1385_MONOMER_2018 or MetaCyc_GHSL_1385_MONOMER_2019 or MetaCyc_GHSL_1385_MONOMER_2020 or MetaCyc_GHSL_1385_MONOMER_2021 or MetaCyc_GHSL_1385_MONOMER_2022 or MetaCyc_GHSL_1385_MONOMER_2023 or MetaCyc_GHSL_1385_MONOMER_2024 or MetaCyc_GHSL_1385_MONOMER_2025 or MetaCyc_GHSL_1385_MONOMER_2026 or MetaCyc_GHSL_1385_MONOMER_2027 or MetaCyc_GHSL_1385_MONOMER_2028 or MetaCyc_GHSL_1385_MONOMER_2029 or MetaCyc_GHSL_1385_MONOMER_2030 or MetaCyc_GHSL_1385_MONOMER_2031 or MetaCyc_GHSL_1385_MONOMER_2032 or MetaCyc_GHSL_1385_MONOMER_2033 or MetaCyc_GHSL_1385_MONOMER_2034 or MetaCyc_GHSL_1385_MONOMER_2035 or MetaCyc_GHSL_1385_MONOMER_2036 or MetaCyc_GHSL_1385_MONOMER_2037 or MetaCyc_GHSL_1385_MONOMER_2038 or MetaCyc_GHSL_1385_MONOMER_2039 or MetaCyc_GHSL_1385_MONOMER_2040 or MetaCyc_GHSL_1385_MONOMER_2041 or MetaCyc_GHSL_1385_MONOMER_2042 or MetaCyc_GHSL_1385_MONOMER_2043 or MetaCyc_GHSL_1385_MONOMER_2044 or MetaCyc_GHSL_1385_MONOMER_2045 or MetaCyc_GHSL_1385_MONOMER_2046 or MetaCyc_GHSL_1385_MONOMER_2047 or MetaCyc_GHSL_1385_MONOMER_2048 or MetaCyc_GHSL_1385_MONOMER_2049 or MetaCyc_GHSL_1385_MONOMER_2050 or MetaCyc_GHSL_1385_MONOMER_2051 or MetaCyc_GHSL_1385_MONOMER_2052 or MetaCyc_GHSL_1385_MONOMER_2053 or MetaCyc_GHSL_1385_MONOMER_2054 or MetaCyc_GHSL_1385_MONOMER_2055 or MetaCyc_GHSL_1385_MONOMER_2056 or MetaCyc_GHSL_1385_MONOMER_2057 or MetaCyc_GHSL_1385_MONOMER_2058 or MetaCyc_GHSL_1385_MONOMER_2059 or MetaCyc_GHSL_1385_MONOMER_2060 or MetaCyc_GHSL_1385_MONOMER_2061 or MetaCyc_GHSL_1385_MONOMER_2062 or MetaCyc_GHSL_1385_MONOMER_2063 or MetaCyc_GHSL_1385_MONOMER_2064 or MetaCyc_GHSL_1385_MONOMER_2065 or MetaCyc_GHSL_1385_MONOMER_2066 or MetaCyc_GHSL_1385_MONOMER_2067 or MetaCyc_GHSL_1385_MONOMER_2068 or MetaCyc_GHSL_1385_MONOMER_2069 or MetaCyc_GHSL_1385_MONOMER_2070 or MetaCyc_GHSL_1385_MONOMER_2071 or MetaCyc_GHSL_1385_MONOMER_2072 or MetaCyc_GHSL_1385_MONOMER_2073 or MetaCyc_GHSL_1385_MONOMER_2074 or MetaCyc_GHSL_1385_MONOMER_2075 or MetaCyc_GHSL_1385_MONOMER_2076 or MetaCyc_GHSL_1385_MONOMER_2077 or MetaCyc_GHSL_1385_MONOMER_2078 or MetaCyc_GHSL_1385_MONOMER_2079 or MetaCyc_GHSL_1385_MONOMER_2080 or MetaCyc_GHSL_1385_MONOMER_2081 or MetaCyc_GHSL_1385_MONOMER_2082 or MetaCyc_GHSL_1385_MONOMER_2083 or MetaCyc_GHSL_1385_MONOMER_2084 or MetaCyc_GHSL_1385_MONOMER_2085 or MetaCyc_GHSL_1385_MONOMER_2086 or MetaCyc_GHSL_1385_MONOMER_2087 or MetaCyc_GHSL_1385_MONOMER_2088 or MetaCyc_GHSL_1385_MONOMER_2089 or MetaCyc_GHSL_1385_MONOMER_2090 or MetaCyc_GHSL_1385_MONOMER_2091 or MetaCyc_GHSL_1385_MONOMER_2092 or MetaCyc_GHSL_1385_MONOMER_2093 or MetaCyc_GHSL_1385_MONOMER_2094 or MetaCyc_GHSL_1385_MONOMER_2095 or MetaCyc_GHSL_1385_MONOMER_2096 or MetaCyc_GHSL_1385_MONOMER_2097 or MetaCyc_GHSL_1385_MONOMER_2098 or MetaCyc_GHSL_1385_MONOMER_2099 or MetaCyc_GHSL_1385_MONOMER_2100 or MetaCyc_GHSL_1385_MONOMER_2101 or MetaCyc_GHSL_1385_MONOMER_2102 or MetaCyc_GHSL_1385_MONOMER_2103 or MetaCyc_GHSL_1385_MONOMER_2104 or MetaCyc_GHSL_1385_MONOMER_2105 or MetaCyc_GHSL_1385_MONOMER_2106 or MetaCyc_GHSL_1385_MONOMER_2107 or MetaCyc_GHSL_1385_MONOMER_2108 or MetaCyc_GHSL_1385_MONOMER_2109 or MetaCyc_GHSL_1385_MONOMER_2110 or MetaCyc_GHSL_1385_MONOMER_2111 or MetaCyc_GHSL_1385_MONOMER_2112 or MetaCyc_GHSL_1385_MONOMER_2113 or MetaCyc_GHSL_1385_MONOMER_2114 or MetaCyc_GHSL_1385_MONOMER_2115 or MetaCyc_GHSL_1385_MONOMER_2116 or MetaCyc_GHSL_1385_MONOMER_2117 or MetaCyc_GHSL_1385_MONOMER_2118 or MetaCyc_GHSL_1385_MONOMER_2119 or MetaCyc_GHSL_1385_MONOMER_2120 or MetaCyc_GHSL_1385_MONOMER_2121 or MetaCyc_GHSL_1385_MONOMER_2122 or MetaCyc_GHSL_1385_MONOMER_2123 or MetaCyc_GHSL_1385_MONOMER_2124 or MetaCyc_GHSL_1385_MONOMER_2125 or MetaCyc_GHSL_1385_MONOMER_2126 or MetaCyc_GHSL_1385_MONOMER_2127 or MetaCyc_GHSL_1385_MONOMER_2128 or MetaCyc_GHSL_1385_MONOMER_2129 or MetaCyc_GHSL_1385_MONOMER_2130 or MetaCyc_GHSL_1385_MONOMER_2131 or MetaCyc_GHSL_1385_MONOMER_2132 or MetaCyc_GHSL_1385_MONOMER_2133 or MetaCyc_GHSL_1385_MONOMER_2134 or MetaCyc_GHSL_1385_MONOMER_2135 or MetaCyc_GHSL_1385_MONOMER_2136 or MetaCyc_GHSL_1385_MONOMER_2137 or MetaCyc_GHSL_1385_MONOMER_2138 or MetaCyc_GHSL_1385_MONOMER_2139 or MetaCyc_GHSL_1385_MONOMER_2140 or MetaCyc_GHSL_1385_MONOMER_2141 or MetaCyc_GHSL_1385_MONOMER_2142 or MetaCyc_GHSL_1385_MONOMER_2143 or MetaCyc_GHSL_1385_MONOMER_2144 or MetaCyc_GHSL_1385_MONOMER_2145 or MetaCyc_GHSL_1385_MONOMER_2146 or MetaCyc_GHSL_1385_MONOMER_2147 or MetaCyc_GHSL_1385_MONOMER_2148 or MetaCyc_GHSL_1385_MONOMER_2149 or MetaCyc_GHSL_1385_MONOMER_2150 or MetaCyc_GHSL_1385_MONOMER_2151 or MetaCyc_GHSL_1385_MONOMER_2152 or MetaCyc_GHSL_1385_MONOMER_2153 or MetaCyc_GHSL_1385_MONOMER_2154 or MetaCyc_GHSL_1385_MONOMER_2155 or MetaCyc_GHSL_1385_MONOMER_2156 or MetaCyc_GHSL_1385_MONOMER_2157 or MetaCyc_GHSL_1385_MONOMER_2158 or MetaCyc_GHSL_1385_MONOMER_2159 or MetaCyc_GHSL_1385_MONOMER_2160 or MetaCyc_GHSL_1385_MONOMER_2161 or MetaCyc_GHSL_1385_MONOMER_2162 or MetaCyc_GHSL_1385_MONOMER_2163 or MetaCyc_GHSL_1385_MONOMER_2164 or MetaCyc_GHSL_1385_MONOMER_2165 or MetaCyc_GHSL_1385_MONOMER_2166 or MetaCyc_GHSL_1385_MONOMER_2167 or MetaCyc_GHSL_1385_MONOMER_2168 or MetaCyc_GHSL_1385_MONOMER_2169 or MetaCyc_GHSL_1385_MONOMER_2170 or MetaCyc_GHSL_1385_MONOMER_2171 or MetaCyc_GHSL_1385_MONOMER_2172 or MetaCyc_GHSL_1385_MONOMER_2173 or MetaCyc_GHSL_1385_MONOMER_2174 or MetaCyc_GHSL_1385_MONOMER_2175 or MetaCyc_GHSL_1385_MONOMER_2176 or MetaCyc_GHSL_1385_MONOMER_2177 or MetaCyc_GHSL_1385_MONOMER_2178 or MetaCyc_GHSL_1385_MONOMER_2179 or MetaCyc_GHSL_1385_MONOMER_2180 or MetaCyc_GHSL_1385_MONOMER_2181 or MetaCyc_GHSL_1385_MONOMER_2182 or MetaCyc_GHSL_1385_MONOMER_2183 or MetaCyc_GHSL_1385_MONOMER_2184 or MetaCyc_GHSL_1385_MONOMER_2185 or MetaCyc_GHSL_1385_MONOMER_2186 or MetaCyc_GHSL_1385_MONOMER_2187 or MetaCyc_GHSL_1385_MONOMER_2188 or MetaCyc_GHSL_1385_MONOMER_2189 or MetaCyc_GHSL_1385_MONOMER_2190 or MetaCyc_GHSL_1385_MONOMER_2191 or MetaCyc_GHSL_1385_MONOMER_2192 or MetaCyc_GHSL_1385_MONOMER_2193 or MetaCyc_GHSL_1385_MONOMER_2194 or MetaCyc_GHSL_1385_MONOMER_2195 or MetaCyc_GHSL_1385_MONOMER_2196 or MetaCyc_GHSL_1385_MONOMER_2197 or MetaCyc_GHSL_1385_MONOMER_2198 or MetaCyc_GHSL_1385_MONOMER_2199 or MetaCyc_GHSL_1385_MONOMER_2200 or MetaCyc_GHSL_1385_MONOMER_2201 or MetaCyc_GHSL_1385_MONOMER_2202 or MetaCyc_GHSL_1385_MONOMER_2203 or MetaCyc_GHSL_1385_MONOMER_2204 or MetaCyc_GHSL_1385_MONOMER_2205 or MetaCyc_GHSL_1385_MONOMER_2206 or MetaCyc_GHSL_1385_MONOMER_2207 or MetaCyc_GHSL_1385_MONOMER_2208 or MetaCyc_GHSL_1385_MONOMER_2209 or MetaCyc_GHSL_1385_MONOMER_2210 or MetaCyc_GHSL_1385_MONOMER_2211 or MetaCyc_GHSL_1385_MONOMER_2212 or MetaCyc_GHSL_1385_MONOMER_2213 or MetaCyc_GHSL_1385_MONOMER_2214 or MetaCyc_GHSL_1385_MONOMER_2215 or MetaCyc_GHSL_1385_MONOMER_2216 or MetaCyc_GHSL_1385_MONOMER_2217 or MetaCyc_GHSL_1385_MONOMER_2218 or MetaCyc_GHSL_1385_MONOMER_2219 or MetaCyc_GHSL_1385_MONOMER_2220 or MetaCyc_GHSL_1385_MONOMER_2221 or MetaCyc_GHSL_1385_MONOMER_2222 or MetaCyc_GHSL_1385_MONOMER_2223 or MetaCyc_GHSL_1385_MONOMER_2224 or MetaCyc_GHSL_1385_MONOMER_2225 or MetaCyc_GHSL_1385_MONOMER_2226 or MetaCyc_GHSL_1385_MONOMER_2227 or MetaCyc_GHSL_1385_MONOMER_2228 or MetaCyc_GHSL_1385_MONOMER_2229 or MetaCyc_GHSL_1385_MONOMER_2230 or MetaCyc_GHSL_1385_MONOMER_2231 or MetaCyc_GHSL_1385_MONOMER_2232 or MetaCyc_GHSL_1385_MONOMER_2233 or MetaCyc_GHSL_1385_MONOMER_2234 or MetaCyc_GHSL_1385_MONOMER_2235 or MetaCyc_GHSL_1385_MONOMER_2236 or MetaCyc_GHSL_1385_MONOMER_2237 or MetaCyc_GHSL_1385_MONOMER_2238 or MetaCyc_GHSL_1385_MONOMER_2239 or MetaCyc_GHSL_1385_MONOMER_2240 or MetaCyc_GHSL_1385_MONOMER_2241 or MetaCyc_GHSL_1385_MONOMER_2242 or MetaCyc_GHSL_1385_MONOMER_2243 or MetaCyc_GHSL_1385_MONOMER_2244 or MetaCyc_GHSL_1385_MONOMER_2245 or MetaCyc_GHSL_1385_MONOMER_2246 or MetaCyc_GHSL_1385_MONOMER_2247 or MetaCyc_GHSL_1385_MONOMER_2248 or MetaCyc_GHSL_1385_MONOMER_2249 or MetaCyc_GHSL_1385_MONOMER_2250 or MetaCyc_GHSL_1385_MONOMER_2251 or MetaCyc_GHSL_1385_MONOMER_2252 or MetaCyc_GHSL_1385_MONOMER_2253 or MetaCyc_GHSL_1385_MONOMER_2254 or MetaCyc_GHSL_1385_MONOMER_2255 or MetaCyc_GHSL_1385_MONOMER_2256 or MetaCyc_GHSL_1385_MONOMER_2257 or MetaCyc_GHSL_1385_MONOMER_2258 or MetaCyc_GHSL_1385_MONOMER_2259 or MetaCyc_GHSL_1385_MONOMER_2260 or MetaCyc_GHSL_1385_MONOMER_2261 or MetaCyc_GHSL_1385_MONOMER_2262 or MetaCyc_GHSL_1385_MONOMER_2263 or MetaCyc_GHSL_1385_MONOMER_2264 or MetaCyc_GHSL_1385_MONOMER_2265 or MetaCyc_GHSL_1385_MONOMER_2266 or MetaCyc_GHSL_1385_MONOMER_2267 or MetaCyc_GHSL_1385_MONOMER_2268 or MetaCyc_GHSL_1385_MONOMER_2269 or MetaCyc_GHSL_1385_MONOMER_2270 or MetaCyc_GHSL_1385_MONOMER_2271 or MetaCyc_GHSL_1385_MONOMER_2272 or MetaCyc_GHSL_1385_MONOMER_2273 or MetaCyc_GHSL_1385_MONOMER_2274 or MetaCyc_GHSL_1385_MONOMER_2275 or MetaCyc_GHSL_1385_MONOMER_2276 or MetaCyc_GHSL_1385_MONOMER_2277 or MetaCyc_GHSL_1385_MONOMER_2278 or MetaCyc_GHSL_1385_MONOMER_2279 or MetaCyc_GHSL_1385_MONOMER_2280 or MetaCyc_GHSL_1385_MONOMER_2281 or MetaCyc_GHSL_1385_MONOMER_2282 or MetaCyc_GHSL_1385_MONOMER_2283 or MetaCyc_GHSL_1385_MONOMER_2284 or MetaCyc_GHSL_1385_MONOMER_2285 or MetaCyc_GHSL_1385_MONOMER_2286 or MetaCyc_GHSL_1385_MONOMER_2287 or MetaCyc_GHSL_1385_MONOMER_2288 or MetaCyc_GHSL_1385_MONOMER_2289 or MetaCyc_GHSL_1385_MONOMER_2290 or MetaCyc_GHSL_1385_MONOMER_2291 or MetaCyc_GHSL_1385_MONOMER_2292 or MetaCyc_GHSL_1385_MONOMER_2293 or MetaCyc_GHSL_1385_MONOMER_2294 or MetaCyc_GHSL_1385_MONOMER_2295 or MetaCyc_GHSL_1385_MONOMER_2296 or MetaCyc_GHSL_1385_MONOMER_2297 or MetaCyc_GHSL_1385_MONOMER_2298 or MetaCyc_GHSL_1385_MONOMER_2299 or MetaCyc_GHSL_1385_MONOMER_2300 or MetaCyc_GHSL_1385_MONOMER_2301 or MetaCyc_GHSL_1385_MONOMER_2302 or MetaCyc_GHSL_1385_MONOMER_2303 or MetaCyc_GHSL_1385_MONOMER_2304 or MetaCyc_GHSL_1385_MONOMER_2305 or MetaCyc_GHSL_1385_MONOMER_2306 or MetaCyc_GHSL_1385_MONOMER_2307 or MetaCyc_GHSL_1385_MONOMER_2308 or MetaCyc_GHSL_1385_MONOMER_2309 or MetaCyc_GHSL_1385_MONOMER_2310 or MetaCyc_GHSL_1385_MONOMER_2311 or MetaCyc_GHSL_1385_MONOMER_2312 or MetaCyc_GHSL_1385_MONOMER_2313 or MetaCyc_GHSL_1385_MONOMER_2314 or MetaCyc_GHSL_1385_MONOMER_2315 or MetaCyc_GHSL_1385_MONOMER_2316 or MetaCyc_GHSL_1385_MONOMER_2317 or MetaCyc_GHSL_1385_MONOMER_2318 or MetaCyc_GHSL_1385_MONOMER_2319 or MetaCyc_GHSL_1385_MONOMER_2320 or MetaCyc_GHSL_1385_MONOMER_2321 or MetaCyc_GHSL_1385_MONOMER_2322 or MetaCyc_GHSL_1385_MONOMER_2323 or MetaCyc_GHSL_1385_MONOMER_2324 or MetaCyc_GHSL_1385_MONOMER_2325 or MetaCyc_GHSL_1385_MONOMER_2326 or MetaCyc_GHSL_1385_MONOMER_2327 or MetaCyc_GHSL_1385_MONOMER_2328 or MetaCyc_GHSL_1385_MONOMER_2329 or MetaCyc_GHSL_1385_MONOMER_2330 or MetaCyc_GHSL_1385_MONOMER_2331 or MetaCyc_GHSL_1385_MONOMER_2332 or MetaCyc_GHSL_1385_MONOMER_2333 or MetaCyc_GHSL_1385_MONOMER_2334 or MetaCyc_GHSL_1385_MONOMER_2335 or MetaCyc_GHSL_1385_MONOMER_2336 or MetaCyc_GHSL_1385_MONOMER_2337 or MetaCyc_GHSL_1385_MONOMER_2338 or MetaCyc_GHSL_1385_MONOMER_2339 or MetaCyc_GHSL_1385_MONOMER_2340 or MetaCyc_GHSL_1385_MONOMER_2341 or MetaCyc_GHSL_1385_MONOMER_2342 or MetaCyc_GHSL_1385_MONOMER_2343 or MetaCyc_GHSL_1385_MONOMER_2344 or MetaCyc_GHSL_1385_MONOMER_2345 or MetaCyc_GHSL_1385_MONOMER_2346 or MetaCyc_GHSL_1385_MONOMER_2347 or MetaCyc_GHSL_1385_MONOMER_2348 or MetaCyc_GHSL_1385_MONOMER_2349 or MetaCyc_GHSL_1385_MONOMER_2350 or MetaCyc_GHSL_1385_MONOMER_2351 or MetaCyc_GHSL_1385_MONOMER_2352 or MetaCyc_GHSL_1385_MONOMER_2353 or MetaCyc_GHSL_1385_MONOMER_2354 or MetaCyc_GHSL_1385_MONOMER_2355 or MetaCyc_GHSL_1385_MONOMER_2356 or MetaCyc_GHSL_1385_MONOMER_2357 or MetaCyc_GHSL_1385_MONOMER_2358 or MetaCyc_GHSL_1385_MONOMER_2359 or MetaCyc_GHSL_1385_MONOMER_2360 or MetaCyc_GHSL_1385_MONOMER_2361 or MetaCyc_GHSL_1385_MONOMER_2362 or MetaCyc_GHSL_1385_MONOMER_2363 or MetaCyc_GHSL_1385_MONOMER_2364 or MetaCyc_GHSL_1385_MONOMER_2365 or MetaCyc_GHSL_1385_MONOMER_2366 or MetaCyc_GHSL_1385_MONOMER_2367 or MetaCyc_GHSL_1385_MONOMER_2368 or MetaCyc_GHSL_1385_MONOMER_2369 or MetaCyc_GHSL_1385_MONOMER_2370 or MetaCyc_GHSL_1385_MONOMER_2371 or MetaCyc_GHSL_1385_MONOMER_2372 or MetaCyc_GHSL_1385_MONOMER_2373 or MetaCyc_GHSL_1385_MONOMER_2374 or MetaCyc_GHSL_1385_MONOMER_2375 or MetaCyc_GHSL_1385_MONOMER_2376 or MetaCyc_GHSL_1385_MONOMER_2377 or MetaCyc_GHSL_1385_MONOMER_2378 or MetaCyc_GHSL_1385_MONOMER_2379 or MetaCyc_GHSL_1385_MONOMER_2380 or MetaCyc_GHSL_1385_MONOMER_2381 or MetaCyc_GHSL_1385_MONOMER_2382 or MetaCyc_GHSL_1385_MONOMER_2383 or MetaCyc_GHSL_1385_MONOMER_2384 or MetaCyc_GHSL_1385_MONOMER_2385 or MetaCyc_GHSL_1385_MONOMER_2386 or MetaCyc_GHSL_1385_MONOMER_2387 or MetaCyc_GHSL_1385_MONOMER_2388 or MetaCyc_GHSL_1385_MONOMER_2389 or MetaCyc_GHSL_1385_MONOMER_2390 or MetaCyc_GHSL_1385_MONOMER_2391 or MetaCyc_GHSL_1385_MONOMER_2392 or MetaCyc_GHSL_1385_MONOMER_2393 or MetaCyc_GHSL_1385_MONOMER_2394 or MetaCyc_GHSL_1385_MONOMER_2395 or MetaCyc_GHSL_1385_MONOMER_2396 or MetaCyc_GHSL_1385_MONOMER_2397 or MetaCyc_GHSL_1385_MONOMER_2398 or MetaCyc_GHSL_1385_MONOMER_2399 or MetaCyc_GHSL_1385_MONOMER_2400 or MetaCyc_GHSL_1385_MONOMER_2401 or MetaCyc_GHSL_1385_MONOMER_2402 or MetaCyc_GHSL_1385_MONOMER_2403 or MetaCyc_GHSL_1385_MONOMER_2404 or MetaCyc_GHSL_1385_MONOMER_2405 or MetaCyc_GHSL_1385_MONOMER_2406 or MetaCyc_GHSL_1385_MONOMER_2407 or MetaCyc_GHSL_1385_MONOMER_2408 or MetaCyc_GHSL_1385_MONOMER_2409 or MetaCyc_GHSL_1385_MONOMER_2410 or MetaCyc_GHSL_1385_MONOMER_2411 or MetaCyc_GHSL_1385_MONOMER_2412 or MetaCyc_GHSL_1385_MONOMER_2413 or MetaCyc_GHSL_1385_MONOMER_2414 or MetaCyc_GHSL_1385_MONOMER_2415 or MetaCyc_GHSL_1385_MONOMER_2416 or MetaCyc_GHSL_1385_MONOMER_2417 or MetaCyc_GHSL_1385_MONOMER_2418 or MetaCyc_GHSL_1385_MONOMER_2419 or MetaCyc_GHSL_1385_MONOMER_2420 or MetaCyc_GHSL_1385_MONOMER_2421 or MetaCyc_GHSL_1385_MONOMER_2422 or MetaCyc_GHSL_1385_MONOMER_2423 or MetaCyc_GHSL_1385_MONOMER_2424 or MetaCyc_GHSL_1385_MONOMER_2425 or MetaCyc_GHSL_1385_MONOMER_2426 or MetaCyc_GHSL_1385_MONOMER_2427 or MetaCyc_GHSL_1385_MONOMER_2428 or MetaCyc_GHSL_1385_MONOMER_2429 or MetaCyc_GHSL_1385_MONOMER_2430 or MetaCyc_GHSL_1385_MONOMER_2431 or MetaCyc_GHSL_1385_MONOMER_2432 or MetaCyc_GHSL_1385_MONOMER_2433 or MetaCyc_GHSL_1385_MONOMER_2434 or MetaCyc_GHSL_1385_MONOMER_2435 or MetaCyc_GHSL_1385_MONOMER_2436 or MetaCyc_GHSL_1385_MONOMER_2437 or MetaCyc_GHSL_1385_MONOMER_2438 or MetaCyc_GHSL_1385_MONOMER_2439 or MetaCyc_GHSL_1385_MONOMER_2440 or MetaCyc_GHSL_1385_MONOMER_2441 or MetaCyc_GHSL_1385_MONOMER_2442 or MetaCyc_GHSL_1385_MONOMER_2443 or MetaCyc_GHSL_1385_MONOMER_2444 or MetaCyc_GHSL_1385_MONOMER_2445 or MetaCyc_GHSL_1385_MONOMER_2446 or MetaCyc_GHSL_1385_MONOMER_2447 or MetaCyc_GHSL_1385_MONOMER_2448 or MetaCyc_GHSL_1385_MONOMER_2449 or MetaCyc_GHSL_1385_MONOMER_2450 or MetaCyc_GHSL_1385_MONOMER_2451 or MetaCyc_GHSL_1385_MONOMER_2452 or MetaCyc_GHSL_1385_MONOMER_2453 or MetaCyc_GHSL_1385_MONOMER_2454 or MetaCyc_GHSL_1385_MONOMER_2455 or MetaCyc_GHSL_1385_MONOMER_2456 or MetaCyc_GHSL_1385_MONOMER_2457 or MetaCyc_GHSL_1385_MONOMER_2458 or MetaCyc_GHSL_1385_MONOMER_2459 or MetaCyc_GHSL_1385_MONOMER_2460 or MetaCyc_GHSL_1385_MONOMER_2461 or MetaCyc_GHSL_1385_MONOMER_2462 or MetaCyc_GHSL_1385_MONOMER_2463 or MetaCyc_GHSL_1385_MONOMER_2464 or MetaCyc_GHSL_1385_MONOMER_2465 or MetaCyc_GHSL_1385_MONOMER_2466 or MetaCyc_GHSL_1385_MONOMER_2467 or MetaCyc_GHSL_1385_MONOMER_2468 or MetaCyc_GHSL_1385_MONOMER_2469 or MetaCyc_GHSL_1385_MONOMER_2470